Pathway: ABC transporters - Xenorhabdus bovienii SS-2004
KEGG pathway xbo02010
Organism: Xenorhabdus bovienii SS-2004 (Prokaryotes > Bacteria > Enterobacteria > Xenorhabdus)
Derived from the reference map by orthology, which does not show that the pathway is active here.
Class: Environmental Information Processing > Membrane transport

[Interactions and regulation (reference wiring, genes placed by orthology)]
  Sulfate/Thiosulfate is linked to the complex of cysA + cysW + cysU + cysP (relation type not given).
  Orthophosphate is linked to the complex of pstB + pstA + pstC + pstS (relation type not given).
  L-Arginine is linked to the complex of artP + artQ + artM + artI (relation type not given).
  L-Glutamate/L-Aspartate is linked to the complex of gltL + gltJ + gltK + gltI (relation type not given).
  Spermidine/Putrescine is linked to the complex of potA + potB + potC + potD/XBJ1_2139 [potD] (relation type not given).
  Thiamine is linked to the complex of thiQ + thiP + tbpA (relation type not given).
  Fe3+ is linked to the complex of afuC + XBJ1_3632 [afuB] + XBJ1_3633 [afuA] (relation type not given).
  Molybdate is linked to the complex of modF + modC + modB + modA (relation type not given).
  L-Cystine is linked to the complex of yecC + yecS + fliY/XBJ1_0435 [tcyA] (relation type not given).
  Lipoprotein is linked to the complex of lolD + lolE/lolC (relation type not given).
  Lipopolysaccharide is linked to the complex of yhbG + yjgQ + yjgP (relation type not given).
  Maltose/Maltodextrin is linked to the complex of malK + malG + malF + malE (relation type not given).
  Betaine/Choline/L-Proline is linked to the complex of proV + proW + proX (relation type not given).
  Galactose oligosaccharide/Cyclomaltodextrin/Maltodextrin is linked to malK (relation type not given).
  Mannitol/D-Sorbitol is linked to malK (relation type not given).
  D-Methionine is linked to the complex of metN + metI + metQ (relation type not given).
  Oligopeptide is linked to the complex of oppF + oppD + oppC + oppB + oppA/mppA (relation type not given).
  Dipeptide/Heme/5-Aminolevulinate is linked to the complex of dppF + dppD + dppC + dppB + dppA (relation type not given).
  alpha,alpha-Trehalose/Maltose is linked to malK (relation type not given).
  Phospholipid is linked to the complex of yrbF + yrbE + yrbC + yrbD + XBJ1_3834 [mlaB] (relation type not given).
  Vitamin B12 is linked to the complex of btuD + btuC + btuF (relation type not given).
  Coelichelin/Fe-enterobactin is linked to the complex of fepB/XBJ1_3244 [fagD] + fepD + fepC + fepG/XBJ1_3242 [fepG] (relation type not given).
  Zinc cation is linked to the complex of znuC + znuB + znuA (relation type not given).
  Fe2+/Manganese is linked to the complex of XBJ1_2403 [sitB] + XBJ1_2405 [sitD] + XBJ1_2404 [sitC] + XBJ1_2402 [sitA] (relation type not given).
  AI-2/D-Ribose/D-Xylose is linked to the complex of rbsA + rbsC + rbsB (relation type not given).
  Cobalt ion is linked to the complex of XBJ1_0838 [cbiQ] + XBJ1_0840 [cbiM] + XBJ1_0837 [cbiO] + XBJ1_0839 [cbiN] (relation type not given).
  Nickel is linked to the complex of XBJ1_0838 [cbiQ] + XBJ1_0840 [cbiM] + XBJ1_0837 [cbiO] (relation type not given).

[Genes]
  cysP (XBJ1_3133): thiosulfate transport protein (ABC superfamily, peri_bind) [K02048]
  sbp (XBJ1_4301): sulfate transport protein (ABC superfamily, peri_bind) [K23163]
  cysU (XBJ1_3132): thiosulfate transport protein (ABC superfamily, membrane) [K02046]
  cysW (XBJ1_3131): thiosulfate permease W protein (ABC superfamily, membrane) [K02047]
  cysA (XBJ1_3129): sulfate permease A protein, chromate resistance (ABC superfamily, atp_bind) [K02045; EC 7.3.2.3]
  modA (XBJ1_1032): molybdate transport protein (ABC superfamily, peri_bind) [K02020]
  modB (XBJ1_1031): molybdate transport protein (ABC superfamily, membrane) [K02018]
  modC (XBJ1_1030): molybdate transport protein (ABC superfamily, atp_bind) [K02017; EC 7.3.2.5]
  modF (XBJ1_1036): molybdenum transport protein (ABC superfamily, atp_bind) [K05776]
  XBJ1_3633: Periplasmic ferric iron-binding protein AfuA [K02012]
  XBJ1_3632: Ferric transport system permease protein fbpB [K02011]
  afuC (XBJ1_3631): ferric transport protein (ABC superfamily, atp_bind) [K02010; EC 7.2.2.7]
  tbpA (XBJ1_3687): thiamin transport protein (ABC superfamily, peri_bind) [K02064]
  thiP (XBJ1_3686): thiamin transport protein (ABC superfamily, membrane) [K02063]
  thiQ (XBJ1_3685): thiamin transport protein (ABC superfamily, atp_bind) [K02062; EC 7.6.2.15]
  potD (XBJ1_0474): spermidine/putrescine transport protein (ABC superfamily, peri_bind) [K11069]
  XBJ1_2139: ABC transporter, periplasmic binding protein (modular protein) [K11069]
  potC (XBJ1_0473): spermidine/putrescine transport protein (ABC superfamily, membrane) [K11070]
  potB (XBJ1_0472): spermidine/putrescine transport protein (ABC superfamily, membrane) [K11071]
  potA (XBJ1_0471): spermidine/putrescine transport protein (ABC superfamily, atp_bind) [K11072; EC 7.6.2.11]
  proX (XBJ1_3228): glycine/betaine/proline transport protein (ABC superfamily, peri_bind) [K02002]
  proW (XBJ1_3227): glycine/betaine/proline transport protein (ABC superfamily, membrane) [K02001]
  proV (XBJ1_3226): glycine/betaine/proline transport protein (ABC superfamily, atp_bind) [K02000; EC 7.6.2.9]
  malE (XBJ1_4046): maltose transport protein, chemotaxis (ABC superfamily, peri_bind) [K10108]
  malF (XBJ1_4045): maltose transport protein (ABC superfamily, membrane) [K10109]
  malG (XBJ1_4044): maltose transport protein (ABC superfamily, membrane) [K10110]
  malK (XBJ1_4048): bifunctional: maltose transport protein (ABC superfamily, atp_bind) (N-terminal); phenotypic repressor of mal operon (C-terminal) [K10111; EC 7.5.2.-]
  yrbC (XBJ1_3833): putative transport protein (ABC superfamily, atp_bind and membrane) [K07323]
  yrbD (XBJ1_3832): putative transport protein (ABC superfamily, peri_bind) [K02067]
  yrbE (XBJ1_3831): putative transport protein (ABC superfamily, membrane) [K02066]
  XBJ1_3834: conserved hypothetical protein [K07122]
  yrbF (XBJ1_3830): putative transport protein (ABC superfamily, atp_bind) [K02065]
  rbsB (XBJ1_0040): D-ribose transport protein (ABC superfamily, peri_bind) [K10439]
  rbsC (XBJ1_0039): high-affinity D-ribose transport protein (ABC superfamily, membrane) [K10440]
  rbsA (XBJ1_0038): high-affinity D-ribose transport protein (ABC superfamily, atp_bind) [K10441; EC 7.5.2.7]
  rbsD (XBJ1_0037): membrane-associated component of high-affinity D-ribose transport system, membrane [K06726; EC 5.4.99.62]
  pstS (XBJ1_0188): high-affinity phosphate transport protein (ABC superfamily, peri_bind) [K02040]
  pstC (XBJ1_0189): high-affinity phosphate transport protein (ABC superfamily, membrane) [K02037]
  pstA (XBJ1_0190): high-affinity phosphate transport protein (ABC superfamily, membrane) [K02038]
  pstB (XBJ1_0191): high-affinity phosphate transport protein (ABC superfamily, atp_bind) [K02036; EC 7.3.2.1]
  artI (XBJ1_0903): arginine transport protein (ABC superfamily, peri_bind) [K09997]
  artM (XBJ1_0905): arginine transport protein (ABC superfamily, membrane) [K09998]
  artQ (XBJ1_0904): arginine transport protein (ABC superfamily, membrane) [K09999]
  artP (XBJ1_0902): arginine transport protein (ABC superfamily, atp_bind) [K10000; EC 7.4.2.1]
  gltI (XBJ1_3202): glutamate/aspartate transport protein (ABC superfamily, peri_bind) [K10001]
  gltK (XBJ1_3204): glutamate/aspartate transport protein (ABC superfamily, membrane) [K10002]
  gltJ (XBJ1_3203): glutamate/aspartate transport protein (ABC superfamily, membrane) [K10003]
  gltL (XBJ1_3205): glutamate/aspartate transport protein (ABC superfamily, atp_bind) [K10004; EC 7.4.2.1]
  fliY (XBJ1_0430): cysteine transport protein (ABC superfamily, peri_bind) [K02424]
  XBJ1_0435: putative cysteine transport protein (ABC superfamily, peri_bind) [K02424]
  yecS (XBJ1_0432): putative amino acid transport protein (ABC superfamily, membrane) [K10009]
  yecC (XBJ1_0431): putative amino acid transport protein (ABC superfamily, atp_bind) [K10010; EC 7.4.2.1]
  metQ (XBJ1_0613): D-methionine transport protein (ABC superfamily, peri_bind) [K02073]
  metI (XBJ1_0614): D-and L-methionine transport protein (ABC superfamily, membrane) [K02072]
  metN (XBJ1_0615): D-and L-methionine transport protein (ABC superfamily, atp_bind) [K02071]
  oppA (XBJ1_2423): oligopeptide transport protein (ABC superfamily, peri_bind) [K15580]
  mppA (XBJ1_2465): periplasmic murein tripeptide transport protein; negative regulator of multiple antibiotic resistance [K15580]
  oppA (XBJ1_1692): oligopeptide transport protein (ABC superfamily, peri_bind) [K15580]
  oppA (XBJ1_2424): oligopeptide transport protein (ABC superfamily, peri_bind) [K15580]
  oppA (XBJ1_1693): oligopeptide transport protein (ABC superfamily, peri_bind) [K15580]
  oppA (XBJ1_1694): oligopeptide transport protein (ABC superfamily, peri_bind) [K15580]
  oppA (XBJ1_1695): oligopeptide transport protein (ABC superfamily, peri_bind) [K15580]
  oppB (XBJ1_2422): oligopeptide transport protein (ABC superfamily, membrane) [K15581]
  oppC (XBJ1_2421): oligopeptide transport protein (ABC superfamily, membrane) [K15582]
  oppD (XBJ1_2420): oligopeptide transport protein (ABC superfamily, atp_bind) [K15583]
  oppF (XBJ1_2419): oligopeptide transport protein (ABC superfamily, atp_bind) [K10823]
  dppA (XBJ1_0246): dipeptide transport protein (ABC superfamily, peri_bind) [K12368]
  dppB (XBJ1_0247): dipeptide transport protein 1 (ABC superfamily, membrane) [K12369]
  dppC (XBJ1_0248): dipeptide transport protein 2 (ABC superfamily, membrane) [K12370]
  dppD (XBJ1_0249): dipeptide transport protein (ABC superfamily, atp_bind) [K12371]
  dppF (XBJ1_0250): dipeptide transport protein (ABC superfamily, atp_bind) [K12372]
  sapA (XBJ1_2476): peptide transport protein (ABC superfamily, peri_bind) [K19226]
  sapB (XBJ1_2477): peptide transport protein (ABC superfamily, membrane) [K19227]
  sapC (XBJ1_2478): peptide transport protein (ABC superfamily, membrane) [K19228]
  sapD (XBJ1_2479): peptide transport protein (ABC superfamily, atp_bind) [K19229]
  sapF (XBJ1_2480): peptide transport protein (ABC superfamily, atp_bind) [K19230]
  fepB (XBJ1_1446): ferric enterobactin tranport protein (ABC superfamily, peri_bind) [K23185]
  XBJ1_3244: Ferric enterobactin binding periplasmic protein FepB [K25286]
  fepD (XBJ1_1444): ferric enterobactin transport protein (ABC superfamily, membrane) [K23186]
  fepD (XBJ1_3243): ferric enterobactin transport protein (ABC superfamily, membrane) [K23186]
  fepG (XBJ1_1443): ferric enterobactin transport protein (ABC superfamily, membrane) [K23187]
  XBJ1_3242: Ferric enterobactin transport system permease protein FepG [K23187]
  fepC (XBJ1_1442): ferric enterobactin transport protein (ABC superfamily, atp_bind) [K23188; EC 7.2.2.17, 7.2.2.-]
  fepC (XBJ1_3241): ferric enterobactin transport protein (ABC superfamily, atp_bind) [K23188; EC 7.2.2.17, 7.2.2.-]
  btuF (XBJ1_3659): cyano-cobalamin transport protein (ABC superfamily, peri_bind) [K06858]
  btuC (XBJ1_2538): vitamin B12 transport protein (ABC superfamily, membrane) [K06073]
  btuD (XBJ1_2537): vitamin B12 transport protein (ABC superfamily, atp_bind) [K06074; EC 7.6.2.8]
  znuA (XBJ1_2228): high-affinity Zn transport protein (ABC superfamily, peri_bind) [K09815]
  znuB (XBJ1_2226): high-affinity Zn transport protein (ABC superfamily, membrane) [K09816]
  znuC (XBJ1_2227): high-affinity Zn transport protein (ABC superfamily, atp_bind) [K09817; EC 7.2.2.20]
  XBJ1_2402: Periplasmic chelated iron-binding protein yfeA precursor [K11604]
  XBJ1_2404: Chelated iron transport system membrane protein yfeC [K11605]
  XBJ1_2405: Chelated iron transport system membrane protein yfeD [K11606]
  XBJ1_2403: Chelated iron transport system membrane protein yfeB [K11607]
  XBJ1_0839: Cobalt transport protein cbiN [K02009]
  XBJ1_0840: Protein cbiM [K02007]
  XBJ1_0838: Cobalt transport protein cbiQ [K02008]
  XBJ1_0837: Cobalt import ATP-binding protein cbiO [K02006]
  lolE (XBJ1_2839): transport protein of outer membrane lipoproteins (ABC superfamily, membrane) [K09808]
  lolC (XBJ1_2841): transport protein of outer membrane lipoproteins (ABC superfamily, membrane) [K09808]
  lolD (XBJ1_2840): transport protein of outer membrane lipoproteins (ABC superfamily, atp_bind) [K09810; EC 7.6.2.-]
  yjgP (XBJ1_0448): putative transmembrane protein, transport [K07091]
  yjgQ (XBJ1_0449): putative transmembrane protein, transport [K11720]
  yhbG (XBJ1_3824): putative transport protein (ABC superfamily, atp_bind) [K06861; EC 7.5.2.5]
  ftsX (XBJ1_0555): integral membrane cell division protein [K09811]
  ftsE (XBJ1_0554): putative transport protein (ABC superfamily, atp_bind) [K09812]
  msbA (XBJ1_0810): lipid transport protein, flippase (ABC superfamily, membrane (N-terminal), atp_bind (C-terminal)) [K11085; EC 7.5.2.6]
  mdlA (XBJ1_1626): putative transport protein, multidrug resistance-like (ABC superfamily, atp_bind) [K18889]
  mdlB (XBJ1_1625): putative transport protein, multidrug resistance-like (ABC superfamily, membrane (N-terminal), atp_bind (C-terminal)) [K18890]
  XBJ1_0489: Alkaline protease secretion ATP-binding protein aprD [K12536]
  cydC (XBJ1_0894): cysteine transport (export) protein (ABC superfamily, membrane (N-terminal), atp_bind (C-terminal)) [K16012]
  cydD (XBJ1_0893): cysteine transport (export) protein (ABC superfamily, membrane (N-terminal), atp_bind (C-terminal)) [K16013]
  XBJ1_2154: ABC transport protein XpsD (Fragment) (modular protein) [K06160]
